One subsystem of Lactobacillus plantarum strain MF1298 (Tjmoutinho/Lactobacillus), a genome-scale metabolic model of Lactiplantibacillus plantarum: 3 reactions and 4 genes.
The model file names no subsystems; reactions are grouped by the subsystem or pathway that their identifiers have in BiGG, VMH, KEGG or MetaCyc, so a group may be only a fragment of its pathway.

reaction | equation | compartment | EC | gene rule | PMID
2-phenylacetamide amidohydrolase | H2O + H+ + 2-Phenylacetamide ⇌ NH3 + PACT | cytosol | 3.5.1.4 | 1590_._323_._peg_._376 | -
acetaldehyde:NAD+ oxidoreductase (CoA-acetylating) | NAD + CoA + Acetaldehyde ⇌ NADH + Acetyl-CoA + H+ | cytosol | 1.2.1.10 | 1590_._323_._peg_._293 or 1590_._323_._peg_._3094 | -
L-Phenylalanine:2-oxoglutarate aminotransferase | 2-Oxoglutarate + L-Phenylalanine ⇌ L-Glutamate + Phenylpyruvate | cytosol | 2.6.1.1, 2.6.1.5, 2.6.1.57 | 1590_._323_._peg_._2143 | -

Subsystem: Phenylalanine metabolism